# Metabolic pathways - Staphylococcus aureus subsp. aureus LGA251 (MRSA) (part 5 of 6)
KEGG pathway suf01100
Organism: Staphylococcus aureus subsp. aureus LGA251 (MRSA) (Prokaryotes > Bacteria > Bacilli > Staphylococcus)
Derived from the reference map by orthology, which does not show that the pathway is active here.

Further reactions
- L-Cysteine + [Enzyme]-cysteine <=> [Enzyme]-S-sulfanylcysteine. [Enzyme]-cysteine + L-Cysteine <=> [Enzyme]-S-sulfanylcysteine + L-Alanine (R07460, EC 2.8.1.7). Catalysed by cysteine desulfurase: SARLGA251_15250, SARLGA251_16070.
- Phosphoenolpyruvate <=> Pyruvate. Nucleoside triphosphate + Pyruvate <=> NDP + Phosphoenolpyruvate (R02320, EC 2.7.1.40). Catalysed by pyruvate kinase: pyk.
- Glyoxylate <=> Glycolate. Glycolate + NAD+ <=> Glyoxylate + NADH + H+ (R00717, EC 1.1.1.26). Catalysed by glyoxylate reductase: SARLGA251_08480.
- 2-Oxoglutarate <=> Succinyl-CoA. 2-Oxoglutarate + CoA + NAD+ <=> Succinyl-CoA + CO2 + NADH + H+ (R08549, EC 1.2.1.105). Catalysed by 2-oxoglutarate dehydrogenase E1 component: odhA; dihydrolipoyl dehydrogenase: pdhD, bfmBC; 2-oxoglutarate dehydrogenase E2 component (dihydrolipoamide succinyltransferase): odhB.
- D-Glutamate <=> D-Glutamine. D-Glutamine + H2O <=> D-Glutamate + Ammonia (R01579, EC 3.5.1.2). Catalysed by phosphoribosylformylglycinamidine synthase subunit PurQ / glutaminase: purQ.
- (S)-Malate <=> (S)-Lactate. (S)-Malate <=> (S)-Lactate + CO2 (R11074, EC 4.1.1.101). Catalysed by malolactic enzyme: mleA (SARLGA251_07020).
- 2-Hydroxy-6-oxoocta-2,4,7-trienoate <=> 3-Vinylcatechol. 3-Vinylcatechol + Oxygen <=> 2-Hydroxy-6-oxoocta-2,4,7-trienoate (R05404, EC 1.13.11.2). Catalysed by catechol 2,3-dioxygenase: SARLGA251_11050, SARLGA251_22970.
- (S)-Methylmalonate semialdehyde <=> Methylmalonate. (S)-Methylmalonate semialdehyde + NAD+ + H2O <=> Methylmalonate + NADH + H+ (R03869, EC 1.2.1.3). Catalysed by aldehyde dehydrogenase (NAD+): SARLGA251_01410, SARLGA251_19230.
- 2-Methylpropanoyl-CoA <=> [Dihydrolipoyllysine-residue (2-methylpropanoyl)transferase] S-(2-methylpropanoyl)dihydrolipoyllysine. 2-Methylpropanoyl-CoA + Enzyme N6-(dihydrolipoyl)lysine <=> CoA + [Dihydrolipoyllysine-residue (2-methylpropanoyl)transferase] S-(2-methylpropanoyl)dihydrolipoyllysine (R02662, EC 2.3.1.168). Catalysed by 2-oxoisovalerate dehydrogenase E2 component (dihydrolipoyl transacylase): bfmB.
- D-Phenylalanine <=> Phenylpyruvate. D-Phenylalanine + 2-Oxoglutarate <=> Phenylpyruvate + D-Glutamate (R01582, EC 2.6.1.21). Catalysed by D-alanine transaminase: dat.
- Itaconate <=> Itaconyl-CoA. ATP + Itaconate + CoA <=> ADP + Orthophosphate + Itaconyl-CoA (R02404, EC 6.2.1.5). Catalysed by succinyl-CoA synthetase alpha subunit: SARLGA251_11570; succinyl-CoA synthetase beta subunit: SARLGA251_11560.
- D-Ribulose 5-phosphate <=> D-Ribitol 5-phosphate. D-Ribitol 5-phosphate + NADP+ <=> D-Ribulose 5-phosphate + NADPH + H+ (R01525, EC 1.1.1.405). Catalysed by ribitol-5-phosphate 2-dehydrogenase (NADP+): tarJ' (SARLGA251_02160), tarJ (SARLGA251_02200).
- D-Ribulose 5-phosphate <=> D-Ribulose. ATP + D-Ribulose <=> ADP + D-Ribulose 5-phosphate (R01526, EC 2.7.1.16). Catalysed by L-ribulokinase: SARLGA251_04880.
- GTP <=> Guanosine 3'-diphosphate 5'-triphosphate. ATP + GTP <=> AMP + Guanosine 3'-diphosphate 5'-triphosphate (R00429, EC 2.7.6.5). Catalysed by GTP diphosphokinase / guanosine-3',5'-bis(diphosphate) 3'-diphosphatase: relA (SARLGA251_15360); GTP pyrophosphokinase: SARLGA251_09210, SARLGA251_22820.
- Guanosine 3',5'-bis(diphosphate) <=> GDP. Guanosine 3',5'-bis(diphosphate) + H2O <=> GDP + Diphosphate (R00336, EC 3.1.7.2). Catalysed by GTP diphosphokinase / guanosine-3',5'-bis(diphosphate) 3'-diphosphatase: relA.
- GDP <=> GTP. GTP + Pyruvate <=> GDP + Phosphoenolpyruvate (R00430, EC 2.7.1.40). Catalysed by pyruvate kinase: pyk.
- Guanine <=> GMP. GMP + Diphosphate <=> Guanine + 5-Phospho-alpha-D-ribose 1-diphosphate (R01229, EC 2.4.2.22, 2.4.2.8). Catalysed by hypoxanthine phosphoribosyltransferase: hpt (SARLGA251_04440); xanthine phosphoribosyltransferase: xpt (SARLGA251_03480).
- Xanthine <=> Xanthosine 5'-phosphate. Xanthosine 5'-phosphate + Diphosphate <=> Xanthine + 5-Phospho-alpha-D-ribose 1-diphosphate (R02142, EC 2.4.2.22, 2.4.2.8). Catalysed by hypoxanthine phosphoribosyltransferase: hpt; xanthine phosphoribosyltransferase: xpt.
- Xanthosine <=> Xanthine. Xanthosine + Orthophosphate <=> Xanthine + alpha-D-Ribose 1-phosphate (R02297, EC 2.4.2.1). Catalysed by purine-nucleoside phosphorylase: deoD1, deoD2.
- dGTP <=> dGMP. dGTP + H2O <=> dGMP + Diphosphate (R01855, EC 3.6.1.-). Catalysed by XTP/dITP diphosphohydrolase: SARLGA251_10630.
- Deoxyguanosine <=> dGMP. ATP + Deoxyguanosine <=> ADP + dGMP (R01967, EC 2.7.1.113). Catalysed by deoxyguanosine kinase: SARLGA251_04930.
- Deoxyguanosine <=> Guanine. Deoxyguanosine + Orthophosphate <=> Guanine + 2-Deoxy-D-ribose 1-phosphate (R01969, EC 2.4.2.1). Catalysed by purine-nucleoside phosphorylase: deoD1, deoD2.
- GTP <=> dGTP. GTP + Formate <=> dGTP + CO2 + H2O (R11633, EC 1.1.98.6). Catalysed by ribonucleoside-triphosphate reductase (formate): nrdD (SARLGA251_23890).
- Dihydrofolate <=> Folate. Dihydrofolate + NAD+ <=> Folate + NADH + H+ (R02235, EC 1.5.1.3). Catalysed by dihydrofolate reductase: dfrB.
- Folate <=> Tetrahydrofolate. Tetrahydrofolate + 2 NAD+ <=> Folate + 2 NADH + 2 H+ (R00937, EC 1.5.1.3). Catalysed by dihydrofolate reductase: dfrB.
- Folinic acid <=> 5,10-Methenyltetrahydrofolate. ATP + Folinic acid + H+ <=> ADP + Orthophosphate + 5,10-Methenyltetrahydrofolate (R02301, EC 6.3.3.2). Catalysed by 5-formyltetrahydrofolate cyclo-ligase: SARLGA251_14560.
- Tetrahydrofolate <=> 10-Formyltetrahydrofolate. L-Methionyl-tRNA + 10-Formyltetrahydrofolate <=> Tetrahydrofolate + N-Formylmethionyl-tRNA (R03940, EC 2.1.2.9). Catalysed by methionyl-tRNA formyltransferase: SARLGA251_11270.
- Tetrahydrofolate <=> 5,10-Methenyltetrahydrofolate. 5'-Phosphoribosylglycinamide + 5,10-Methenyltetrahydrofolate + H2O <=> 5'-Phosphoribosyl-N-formylglycinamide + Tetrahydrofolate (R04326, EC 2.1.2.2). Catalysed by phosphoribosylglycinamide formyltransferase 1: purN.
- Folate <=> Tetrahydrofolate. Tetrahydrofolate + 2 NADP+ <=> Folate + 2 NADPH + 2 H+ (R00940, EC 1.5.1.3). Catalysed by dihydrofolate reductase: dfrB.
- Dihydrofolate <=> Folate. Dihydrofolate + NADP+ <=> Folate + NADPH + H+ (R02236, EC 1.5.1.3). Catalysed by dihydrofolate reductase: dfrB.
- P1,P4-Bis(5'-adenosyl)tetraphosphate <=> ADP. P1,P4-Bis(5'-adenosyl)tetraphosphate + H2O <=> 2 ADP (R00125, EC 3.6.1.41). Catalysed by bis(5'-nucleosyl)-tetraphosphatase (symmetrical): SARLGA251_14980.
- Adenosine <=> Adenine. Adenosine + Orthophosphate <=> Adenine + alpha-D-Ribose 1-phosphate (R01561, EC 2.4.2.1). Catalysed by purine-nucleoside phosphorylase: deoD1, deoD2; purine-nucleoside/S-methyl-5'-thioadenosine phosphorylase / adenosine deaminase: SARLGA251_10980.
- AMP <=> Adenine. AMP + Diphosphate <=> Adenine + 5-Phospho-alpha-D-ribose 1-diphosphate (R00190, EC 2.4.2.7). Catalysed by adenine phosphoribosyltransferase: apt (SARLGA251_15370).
- dATP <=> dADP. dATP + Pyruvate <=> dADP + Phosphoenolpyruvate (R01138, EC 2.7.1.40). Catalysed by pyruvate kinase: pyk.
- dADP <=> dAMP. ATP + dAMP <=> ADP + dADP (R01547, EC 2.7.4.3). Catalysed by adenylate kinase: adk.
- Deoxyadenosine <=> Adenine. Deoxyadenosine + Orthophosphate <=> Adenine + 2-Deoxy-D-ribose 1-phosphate (R02557, EC 2.4.2.1). Catalysed by purine-nucleoside phosphorylase: deoD1, deoD2.
- dAMP <=> Deoxyadenosine. ATP + Deoxyadenosine <=> ADP + dAMP (R02089, EC 2.7.1.76). Catalysed by deoxyadenosine/deoxycytidine kinase: SARLGA251_04920.
- ATP <=> dATP. ATP + Formate <=> dATP + CO2 + H2O (R11634, EC 1.1.98.6). Catalysed by ribonucleoside-triphosphate reductase (formate): nrdD.
- Methanesulfonic acid <=> Sulfite. Methanesulfonic acid + Reduced FMN + Oxygen <=> FMN + Sulfite + H2O + Formaldehyde (R10206, EC 1.14.14.34, 1.14.14.5). Catalysed by FMN reductase: SARLGA251_03000.
- L-Methionine <=> L-Methionine S-oxide. L-Methionine + Thioredoxin disulfide + H2O <=> L-Methionine S-oxide + Thioredoxin (R02025, EC 1.8.4.14). Catalysed by L-methionine (R)-S-oxide reductase: SARLGA251_16090.
- 1-(5'-Phosphoribosyl)-5-amino-4-imidazolecarboxamide <=> 5-Amino-4-imidazolecarboxyamide. 1-(5'-Phosphoribosyl)-5-amino-4-imidazolecarboxamide + Diphosphate <=> 5-Amino-4-imidazolecarboxyamide + 5-Phospho-alpha-D-ribose 1-diphosphate (R04378, EC 2.4.2.7). Catalysed by adenine phosphoribosyltransferase: apt.
- Hypoxanthine <=> Deoxyinosine. Deoxyinosine + Orthophosphate <=> Hypoxanthine + 2-Deoxy-D-ribose 1-phosphate (R02748, EC 2.4.2.1). Catalysed by purine-nucleoside phosphorylase: deoD1, deoD2.
- IMP <=> Hypoxanthine. IMP + Diphosphate <=> Hypoxanthine + 5-Phospho-alpha-D-ribose 1-diphosphate (R01132, EC 2.4.2.8). Catalysed by hypoxanthine phosphoribosyltransferase: hpt.
- IMP <=> GMP. IMP + Ammonia + NADP+ <=> GMP + NADPH + H+ (R01134, EC 1.7.1.7). Catalysed by GMP reductase: SARLGA251_12460.
- Dimethylallyl diphosphate <=> tRNA containing 6-isopentenyladenosine. Dimethylallyl diphosphate + tRNA adenine <=> Diphosphate + tRNA containing 6-isopentenyladenosine (R01122, EC 2.5.1.75). Catalysed by tRNA dimethylallyltransferase: miaA (SARLGA251_12130).
- 3-Methyl-2-oxobutanoic acid <=> [Dihydrolipoyllysine-residue (2-methylpropanoyl)transferase] S-(2-methylpropanoyl)dihydrolipoyllysine. 3-Methyl-2-oxobutanoic acid + Enzyme N6-(lipoyl)lysine <=> [Dihydrolipoyllysine-residue (2-methylpropanoyl)transferase] S-(2-methylpropanoyl)dihydrolipoyllysine + CO2 (R01701, EC 1.2.4.4). Catalysed by 2-oxoisovalerate dehydrogenase E1 component subunit alpha: bfmBAA; 2-oxoisovalerate dehydrogenase E1 component subunit beta: bfmBAB.
- 2-Oxobutanoate <=> Propanoyl-CoA. 2-Oxobutanoate + CoA <=> Propanoyl-CoA + Formate (R06987, EC 2.3.1.54). Catalysed by formate C-acetyltransferase: SARLGA251_01890.
- 2-Oxobutanoate <=> 2-(alpha-Hydroxypropyl)thiamine diphosphate. 2-Oxobutanoate + Thiamin diphosphate <=> 2-(alpha-Hydroxypropyl)thiamine diphosphate + CO2 (R10996, EC 1.2.4.4). Catalysed by 2-oxoisovalerate dehydrogenase E1 component subunit alpha: bfmBAA; 2-oxoisovalerate dehydrogenase E1 component subunit beta: bfmBAB.
- 2-(alpha-Hydroxypropyl)thiamine diphosphate <=> Enzyme N6-(S-propyldihydrolipoyl)lysine. 2-(alpha-Hydroxypropyl)thiamine diphosphate + Enzyme N6-(lipoyl)lysine <=> Enzyme N6-(S-propyldihydrolipoyl)lysine + Thiamin diphosphate (R10997, EC 1.2.4.4). Catalysed by 2-oxoisovalerate dehydrogenase E1 component subunit alpha: bfmBAA; 2-oxoisovalerate dehydrogenase E1 component subunit beta: bfmBAB.
- (S)-3-Methyl-2-oxopentanoic acid <=> [Dihydrolipoyllysine-residue (2-methylpropanoyl)transferase] S-(2-methylbutanoyl)dihydrolipoyllysine. (S)-3-Methyl-2-oxopentanoic acid + Enzyme N6-(lipoyl)lysine <=> [Dihydrolipoyllysine-residue (2-methylpropanoyl)transferase] S-(2-methylbutanoyl)dihydrolipoyllysine + CO2 (R04225, EC 1.2.4.4). Catalysed by 2-oxoisovalerate dehydrogenase E1 component subunit alpha: bfmBAA; 2-oxoisovalerate dehydrogenase E1 component subunit beta: bfmBAB.
- (S)-2-Methylbutanoyl-CoA <=> [Dihydrolipoyllysine-residue (2-methylpropanoyl)transferase] S-(2-methylbutanoyl)dihydrolipoyllysine. (S)-2-Methylbutanoyl-CoA + Enzyme N6-(dihydrolipoyl)lysine <=> CoA + [Dihydrolipoyllysine-residue (2-methylpropanoyl)transferase] S-(2-methylbutanoyl)dihydrolipoyllysine (R03174, EC 2.3.1.168). Catalysed by 2-oxoisovalerate dehydrogenase E2 component (dihydrolipoyl transacylase): bfmB.
- D-Fructose <=> D-Fructose 6-phosphate. ATP + D-Fructose <=> ADP + D-Fructose 6-phosphate (R00760, EC 2.7.1.4). Catalysed by fructokinase: SARLGA251_18420.
- D-Fructose 1-phosphate <=> Glycerone phosphate. D-Fructose 1-phosphate <=> Glycerone phosphate + D-Glyceraldehyde (R02568, EC 4.1.2.13). Catalysed by fructose-bisphosphate aldolase, class I: fda; fructose-bisphosphate aldolase, class II: SARLGA251_19260.
- D-Fructose 1-phosphate <=> D-Fructose 1,6-bisphosphate. ATP + D-Fructose 1-phosphate <=> ADP + D-Fructose 1,6-bisphosphate (R13203, EC 2.7.1.56). Catalysed by 1-phosphofructokinase: SARLGA251_06320.
- D-Mannose <=> D-Mannose 6-phosphate. Protein N(pi)-phospho-L-histidine + D-Mannose <=> Protein histidine + D-Mannose 6-phosphate (R02630, EC 2.7.1.191). Catalysed by mannose PTS system EIIBCA component: SARLGA251_24130.
- D-Fructose <=> D-Fructose 1-phosphate. Protein N(pi)-phospho-L-histidine + D-Fructose <=> Protein histidine + D-Fructose 1-phosphate (R03232, EC 2.7.1.202). Catalysed by fructose PTS system EIIBC or EIIC component: fruA (SARLGA251_06330).
- alpha-D-Glucose <=> beta-D-Glucose (R01602, EC 5.1.3.3). Catalysed by aldose 1-epimerase: SARLGA251_21210.
- beta-D-Glucose <=> beta-D-Glucose 6-phosphate. ATP + beta-D-Glucose <=> ADP + beta-D-Glucose 6-phosphate (R01600, EC 2.7.1.2). Catalysed by glucokinase: glkA.
- alpha-D-Glucose 6-phosphate <=> alpha-D-Glucose. Protein N(pi)-phospho-L-histidine + D-Glucose <=> Protein histidine + alpha-D-Glucose 6-phosphate (R02738, EC 2.7.1.199). Catalysed by sugar PTS system EIIA component: SARLGA251_13380; maltose/glucose PTS system EIICB component: SARLGA251_02060; glucose PTS system EIICBA or EIICB component: glcA (SARLGA251_01600), glcB (SARLGA251_23130).
- Cytidine <=> Uridine. Cytidine + H2O <=> Uridine + Ammonia (R01878, EC 3.5.4.5). Catalysed by cytidine deaminase: cdd (SARLGA251_14740).
- Uracil <=> Pseudouridine 5'-phosphate. Uracil + D-Ribose 5-phosphate <=> Pseudouridine 5'-phosphate + H2O (R01055, EC 4.2.1.70). Catalysed by pseudouridylate synthase: SARLGA251_02740.
- Cytidine <=> Cytosine. Cytidine + Orthophosphate <=> Cytosine + alpha-D-Ribose 1-phosphate (R02296, EC 2.4.2.2). Catalysed by pyrimidine-nucleoside phosphorylase: pyn.
- CMP <=> Cytidine. ATP + Cytidine <=> ADP + CMP (R00513, EC 2.7.1.48). Catalysed by uridine kinase: udk (SARLGA251_15140).
- CMP <=> Cytidine. UTP + Cytidine <=> UDP + CMP (R00516). Catalysed by uridine kinase: udk.
- CMP <=> Cytidine. GTP + Cytidine <=> GDP + CMP (R00517, EC 2.7.1.48). Catalysed by uridine kinase: udk.
- CMP <=> Cytidine. dATP + Cytidine <=> dADP + CMP (R01548). Catalysed by uridine kinase: udk.
- CMP <=> Cytidine. dGTP + Cytidine <=> dGDP + CMP (R02091). Catalysed by uridine kinase: udk.
- CMP <=> Cytidine. dCTP + Cytidine <=> dCDP + CMP (R02371). Catalysed by uridine kinase: udk.
- CMP <=> Cytidine. dUTP + Cytidine <=> dUDP + CMP (R02372). Catalysed by uridine kinase: udk.
- CDP <=> CMP. ATP + CMP <=> ADP + CDP (R00512, EC 2.7.4.25). Catalysed by CMP/dCMP kinase: cmk (SARLGA251_13900).
- dUDP <=> dUMP. ATP + dUMP <=> ADP + dUDP (R02098, EC 2.7.4.9). Catalysed by dTMP kinase: tmk.
- dUMP <=> dCMP. dCMP + H2O <=> dUMP + Ammonia (R01663, EC 3.5.4.12). Catalysed by dCMP deaminase: SARLGA251_14940.
- dUTP <=> UTP. UTP + Formate <=> dUTP + CO2 + H2O (R11635, EC 1.1.98.6). Catalysed by ribonucleoside-triphosphate reductase (formate): nrdD.
- CTP <=> dCTP. CTP + Formate <=> dCTP + CO2 + H2O (R11636, EC 1.1.98.6). Catalysed by ribonucleoside-triphosphate reductase (formate): nrdD.
- D-Lysine <=> 6-Amino-2-oxohexanoate. D-Lysine + 2-Oxo acid <=> 6-Amino-2-oxohexanoate + D-Amino acid (R02851, EC 2.6.1.21). Catalysed by D-alanine transaminase: dat.
- L-Serine <=> Dehydroalanine. L-Serine <=> Dehydroalanine + H2O (R00590, EC 4.3.1.17). Catalysed by L-serine dehydratase: SARLGA251_23050, SARLGA251_23060.
- L-Serine <=> 5,10-Methylenetetrahydromethanopterin. L-Serine + 5,6,7,8-Tetrahydromethanopterin <=> 5,10-Methylenetetrahydromethanopterin + Glycine + H2O (R09099, EC 2.1.2.1). Catalysed by glycine hydroxymethyltransferase: glyA.
- Uroporphyrinogen I <=> Coproporphyrinogen I. Uroporphyrinogen I <=> Coproporphyrinogen I + 4 CO2 (R04972, EC 4.1.1.37). Catalysed by uroporphyrinogen decarboxylase: hemE.
- Heme <=> Heme O. Heme + H2O + trans,trans-Farnesyl diphosphate <=> Heme O + Diphosphate (R07411, EC 2.5.1.141). Catalysed by heme o synthase: ctaB (SARLGA251_10290).
- Heme O <=> Heme A. Heme O + H2O + 2 Acceptor <=> Heme A + 2 Reduced acceptor (R07412, EC 1.17.99.9). Catalysed by heme a synthase: ctaA (SARLGA251_10280).
- Hydroxyproline <=> L-1-Pyrroline-3-hydroxy-5-carboxylate. Hydroxyproline + NAD+ <=> L-1-Pyrroline-3-hydroxy-5-carboxylate + NADH + H+ (R03291, EC 1.5.1.2). Catalysed by pyrroline-5-carboxylate reductase: SARLGA251_14110.
- Hydroxyproline <=> L-1-Pyrroline-3-hydroxy-5-carboxylate. Hydroxyproline + NADP+ <=> L-1-Pyrroline-3-hydroxy-5-carboxylate + NADPH + H+ (R03293, EC 1.5.1.2). Catalysed by pyrroline-5-carboxylate reductase: SARLGA251_14110.
- alpha-D-Ribose 1-phosphate <=> D-Ribose 5-phosphate (R01057, EC 5.4.2.2, 5.4.2.7). Catalysed by phosphoglucomutase: SARLGA251_22720; phosphopentomutase: drm (SARLGA251_01130).
- UMP <=> Uracil. UMP + Diphosphate <=> Uracil + 5-Phospho-alpha-D-ribose 1-diphosphate (R00966, EC 2.4.2.9). Catalysed by uracil phosphoribosyltransferase: upp (SARLGA251_19130); pyrimidine operon attenuation protein / uracil phosphoribosyltransferase: pyrR (SARLGA251_11090).
- UMP <=> Uridine. UTP + Uridine <=> UDP + UMP (R00967). Catalysed by uridine kinase: udk.
- UMP <=> Uridine. GTP + Uridine <=> GDP + UMP (R00968, EC 2.7.1.48). Catalysed by uridine kinase: udk.
- UMP <=> Uridine. ITP + Uridine <=> IDP + UMP (R00970). Catalysed by uridine kinase: udk.
- UMP <=> Uridine. dGTP + Uridine <=> dGDP + UMP (R01880). Catalysed by uridine kinase: udk.
- UMP <=> Uridine. dTTP + Uridine <=> dTDP + UMP (R02097). Catalysed by uridine kinase: udk.
- UMP <=> Uridine. dCTP + Uridine <=> dCDP + UMP (R02327). Catalysed by uridine kinase: udk.
- UMP <=> Uridine. dUTP + Uridine <=> dUDP + UMP (R02332). Catalysed by uridine kinase: udk.
- Thiamin diphosphate <=> Thiamin monophosphate. Thiamin diphosphate + H2O <=> Thiamin monophosphate + Orthophosphate (R00615, EC 3.6.1.-). Catalysed by ribosome biogenesis GTPase / thiamine phosphate phosphatase: rsgA.
- Thiamin diphosphate <=> Thiamin triphosphate. Thiamin diphosphate + ADP <=> Thiamin triphosphate + AMP (R11319, EC 2.7.4.3). Catalysed by adenylate kinase: adk.
- 1-Phosphatidyl-D-myo-inositol <=> Inositol 1-phosphate. 1-Phosphatidyl-D-myo-inositol + H2O <=> Inositol 1-phosphate + 1,2-Diacyl-sn-glycerol (R03332, EC 3.1.4.3, 4.6.1.13). Catalysed by phospholipase C: hlb (SARLGA251_18220); 1-phosphatidylinositol phosphodiesterase: plc (SARLGA251_00750).
- Inositol 1-phosphate <=> myo-Inositol. Inositol 1-phosphate + H2O <=> myo-Inositol + Orthophosphate (R01185, EC 3.1.3.25). Catalysed by myo-inositol-1(or 4)-monophosphatase: SARLGA251_10200, SARLGA251_20940.
- Links Menaquinol and Menaquinone. 2 Menaquinol + Oxygen + n H+ <=> 2 Menaquinone + 2 H2O + n H+ (R09492, EC 7.1.1.5). Catalysed by cytochrome aa3-600 menaquinol oxidase subunit II: qoxA (SARLGA251_09750); cytochrome aa3-600 menaquinol oxidase subunit I: qoxB (SARLGA251_09740); cytochrome aa3-600 menaquinol oxidase subunit III: qoxC (SARLGA251_09730); cytochrome aa3-600 menaquinol oxidase subunit IV: qoxD (SARLGA251_09720).
- 2-Polyprenyl-6-methoxy-1,4-benzoquinone <=> 2-Polyprenyl-3-methyl-6-methoxy-1,4-benzoquinone. 2-Polyprenyl-6-methoxy-1,4-benzoquinone + S-Adenosyl-L-methionine <=> 2-Polyprenyl-3-methyl-6-methoxy-1,4-benzoquinone + S-Adenosyl-L-homocysteine (R08774). Catalysed by demethylmenaquinone methyltransferase / 2-methoxy-6-polyprenyl-1,4-benzoquinol methylase: menH.
- Links Ubiquinol and Ubiquinone. 2 Ubiquinol + Oxygen + 4 H+ <=> 2 Ubiquinone + 2 H2O + 4 H+ (R11325, EC 7.1.1.7). Catalysed by cytochrome bd ubiquinol oxidase subunit I: SARLGA251_09990; cytochrome bd ubiquinol oxidase subunit II: SARLGA251_10000.
- L-Homocysteine <=> Hydrogen sulfide. L-Homocysteine + H2O <=> Hydrogen sulfide + Ammonia + 2-Oxobutanoate (R01283, EC 4.4.1.2). Catalysed by cystathionine gamma-lyase / homocysteine desulfhydrase: SARLGA251_03940.
- UDP-N-acetylmuramoyl-L-alanyl-gamma-D-glutamyl-meso-2,6-diaminopimelate <=> UDP-N-acetylmuramoyl-L-alanyl-D-glutamyl-6-carboxy-L-lysyl-D-alanyl-D-alanine. ATP + UDP-N-acetylmuramoyl-L-alanyl-gamma-D-glutamyl-meso-2,6-diaminopimelate + D-Alanyl-D-alanine <=> ADP + Orthophosphate + UDP-N-acetylmuramoyl-L-alanyl-D-glutamyl-6-carboxy-L-lysyl-D-alanyl-D-alanine (R04617, EC 6.3.2.10). Catalysed by UDP-N-acetylmuramoyl-tripeptide--D-alanyl-D-alanine ligase: SARLGA251_18840.
- UDP-N-acetylmuramoyl-L-alanyl-D-glutamyl-6-carboxy-L-lysyl-D-alanyl-D-alanine <=> Undecaprenyl-diphospho-N-acetylmuramoyl-L-alanyl-D-glutamyl-meso-2,6-diaminopimeloyl-D-alanyl-D-alanine. UDP-N-acetylmuramoyl-L-alanyl-D-glutamyl-6-carboxy-L-lysyl-D-alanyl-D-alanine + di-trans,poly-cis-Undecaprenyl phosphate <=> UMP + Undecaprenyl-diphospho-N-acetylmuramoyl-L-alanyl-D-glutamyl-meso-2,6-diaminopimeloyl-D-alanyl-D-alanine (R05630, EC 2.7.8.13). Catalysed by phospho-N-acetylmuramoyl-pentapeptide-transferase: mraY (SARLGA251_10930).
- Undecaprenyl-diphospho-N-acetylmuramoyl-L-alanyl-D-glutamyl-meso-2,6-diaminopimeloyl-D-alanyl-D-alanine <=> Undecaprenyl-diphospho-N-acetylmuramoyl-(N-acetylglucosamine)-L-alanyl-D-glutamyl-meso-2,6-diaminopimeloyl-D-alanyl-D-alanine. Undecaprenyl-diphospho-N-acetylmuramoyl-L-alanyl-D-glutamyl-meso-2,6-diaminopimeloyl-D-alanyl-D-alanine + UDP-N-acetyl-alpha-D-glucosamine <=> Undecaprenyl-diphospho-N-acetylmuramoyl-(N-acetylglucosamine)-L-alanyl-D-glutamyl-meso-2,6-diaminopimeloyl-D-alanyl-D-alanine + UDP (R05032, EC 2.4.1.227). Catalysed by UDP-N-acetylglucosamine--N-acetylmuramyl-(pentapeptide) pyrophosphoryl-undecaprenol N-acetylglucosamine transferase: murG (SARLGA251_13340).
- Sucrose <=> D-Glucose + D-Fructose. Sucrose + H2O <=> D-Fructose + D-Glucose (R00801, EC 3.2.1.20, 3.2.1.26). Catalysed by alpha-glucosidase: malA (SARLGA251_14150); beta-fructofuranosidase: scrB (SARLGA251_18430).
- alpha,alpha'-Trehalose 6-phosphate <=> D-Glucose. H2O + alpha,alpha'-Trehalose 6-phosphate <=> D-Glucose + D-Glucose 6-phosphate (R00837, EC 3.2.1.93). Catalysed by trehalose-6-phosphate hydrolase: SARLGA251_04080.
- D-Glucuronolactone <=> D-Glucarate. D-Glucuronolactone + NAD+ + 2 H2O <=> D-Glucarate + NADH + H+ (R02957, EC 1.2.1.3). Catalysed by aldehyde dehydrogenase (NAD+): SARLGA251_01410, SARLGA251_19230.
- O-Succinyl-L-homoserine <=> 2-Oxobutanoate. O-Succinyl-L-homoserine + H2O <=> 2-Oxobutanoate + Succinate + Ammonia (R00999, EC 2.5.1.48). Catalysed by cystathionine gamma-synthase: SARLGA251_03210.
- O-Succinyl-L-homoserine <=> L-Homocysteine. O-Succinyl-L-homoserine + Hydrogen sulfide <=> L-Homocysteine + Succinate (R01288, EC 2.5.1.48). Catalysed by cystathionine gamma-synthase: SARLGA251_03210.
- Indole-3-acetaldehyde <=> Indole-3-acetate. Indole-3-acetaldehyde + NAD+ + H2O <=> Indole-3-acetate + NADH + H+ (R02678, EC 1.2.1.3). Catalysed by aldehyde dehydrogenase (NAD+): SARLGA251_01410, SARLGA251_19230.
- 3-Hydroxyanthranilate <=> Cinnavalininate. 2 3-Hydroxyanthranilate + 4 Oxygen <=> Cinnavalininate + 2 Superoxide + 2 Hydrogen peroxide + 2 H+ (R02670, EC 1.11.1.6). Catalysed by catalase: katA (SARLGA251_12430).
- Nicotinate D-ribonucleotide <=> Nicotinate. Nicotinate D-ribonucleotide + Diphosphate + ADP + Orthophosphate <=> Nicotinate + 5-Phospho-alpha-D-ribose 1-diphosphate + ATP + H2O + H+ (R01724, EC 6.3.4.21). Catalysed by nicotinate phosphoribosyltransferase: SARLGA251_17980.
- Nicotinate D-ribonucleoside <=> Nicotinate. Nicotinate D-ribonucleoside + Orthophosphate <=> Nicotinate + alpha-D-Ribose 1-phosphate + H+ (R02295, EC 2.4.2.1). Catalysed by purine-nucleoside phosphorylase: deoD1, deoD2.
- NAD+ <=> NADP+. ATP + NAD+ <=> ADP + NADP+ (R00104, EC 2.7.1.23). Catalysed by NAD+ kinase: ppnK (SARLGA251_09220).
- NAD+ <=> Nicotinamide. NAD+ + Histone N6-acetyl-L-lysine + H2O <=> Nicotinamide + Histone-L-lysine + O-Acetyl-ADP-ribose + H+ (R10633, EC 2.3.1.286). Catalysed by NAD-dependent protein deacetylase/lipoamidase: SARLGA251_19920.
- NAD+ <=> Nicotinamide. NAD+ + Protein N6-acetyl-L-lysine + H2O <=> Nicotinamide + Protein lysine + O-Acetyl-ADP-ribose + H+ (R10634, EC 2.3.1.286). Catalysed by NAD-dependent protein deacetylase/lipoamidase: SARLGA251_19920.
- dGDP <=> dGTP. dGTP + Pyruvate <=> dGDP + Phosphoenolpyruvate (R01858, EC 2.7.1.40). Catalysed by pyruvate kinase: pyk.
- dGDP <=> dGMP. ATP + dGMP <=> ADP + dGDP (R02090, EC 2.7.4.8). Catalysed by guanylate kinase: gmk.
- dCDP <=> dCMP. ATP + dCMP <=> ADP + dCDP (R01665, EC 2.7.4.25). Catalysed by CMP/dCMP kinase: cmk.
- Links Enzyme N6-(lipoyl)lysine + 4-Methyl-2-oxopentanoate and [Dihydrolipoyllysine-residue (2-methylpropanoyl)transferase] S-(3-methylbutanoyl)dihydrolipoyllysine. 4-Methyl-2-oxopentanoate + Enzyme N6-(lipoyl)lysine <=> [Dihydrolipoyllysine-residue (2-methylpropanoyl)transferase] S-(3-methylbutanoyl)dihydrolipoyllysine + CO2 (R01702, EC 1.2.4.4). Catalysed by 2-oxoisovalerate dehydrogenase E1 component subunit alpha: bfmBAA; 2-oxoisovalerate dehydrogenase E1 component subunit beta: bfmBAB.
- L-Alanine <=> Pyruvate. L-Alanine + NAD+ + H2O <=> Pyruvate + Ammonia + NADH + H+ (R00396, EC 1.4.1.1). Catalysed by alanine dehydrogenase: ald2 (SARLGA251_13540), ald1 (SARLGA251_16000).
- L-Alanine <=> D-Alanine (R00401, EC 5.1.1.1). Catalysed by alanine racemase: dal (SARLGA251_13150), alr (SARLGA251_18730).
- 2,3-Dihydroxytoluene <=> 2-Hydroxy-6-keto-2,4-heptadienoate. 2,3-Dihydroxytoluene + Oxygen <=> 2-Hydroxy-6-keto-2,4-heptadienoate (R04089, EC 1.13.11.2). Catalysed by catechol 2,3-dioxygenase: SARLGA251_11050, SARLGA251_22970.
- Formate <=> CO2. Formate + NAD+ <=> H+ + CO2 + NADH (R00519, EC 1.17.1.9). Catalysed by formate dehydrogenase major subunit: SARLGA251_20920.
- L-Citrulline <=> L-Arginine. L-Arginine + H2O <=> L-Citrulline + Ammonia (R00552, EC 3.5.3.6). Catalysed by arginine deiminase: arcA (SARLGA251_24070).
- N(omega)-Hydroxyarginine <=> Nitric oxide. 2 N(omega)-Hydroxyarginine + Reduced flavodoxin + 2 Oxygen <=> 2 L-Citrulline + 2 Nitric oxide + Oxidized flavodoxin + 2 H2O (R11713, EC 1.14.14.47). Catalysed by nitric-oxide synthase, bacterial: SARLGA251_17990.
- D-Arginine <=> 5-Guanidino-2-oxopentanoate. D-Arginine + 2-Oxo acid <=> 5-Guanidino-2-oxopentanoate + D-Amino acid (R02924, EC 2.6.1.21). Catalysed by D-alanine transaminase: dat.
- L-Arginine <=> N(omega)-Hydroxyarginine. 2 L-Arginine + 2 Reduced flavodoxin + 2 Oxygen <=> 2 N(omega)-Hydroxyarginine + 2 Oxidized flavodoxin + 2 H2O (R11712, EC 1.14.14.47). Catalysed by nitric-oxide synthase, bacterial: SARLGA251_17990.
- L-Citrulline <=> L-Arginine. 2 L-Arginine + 3 Reduced flavodoxin + 4 Oxygen <=> 2 L-Citrulline + 2 Nitric oxide + 3 Oxidized flavodoxin + 4 H2O (R11711, EC 1.14.14.47). Catalysed by nitric-oxide synthase, bacterial: SARLGA251_17990.
- Indole <=> L-Tryptophan. L-Serine + Indole <=> L-Tryptophan + H2O (R00674, EC 4.2.1.20). Catalysed by tryptophan synthase alpha chain: trpA; tryptophan synthase beta chain: trpB.
- Pyridoxamine phosphate <=> Pyridoxamine. ATP + Pyridoxamine <=> ADP + Pyridoxamine phosphate (R02493, EC 2.7.1.35). Catalysed by pyridoxine kinase: thiD.
- D-Gluconic acid <=> 6-Phospho-D-gluconate. ATP + D-Gluconic acid <=> ADP + 6-Phospho-D-gluconate (R01737, EC 2.7.1.12). Catalysed by gluconokinase: gntK (SARLGA251_22790).
- O-Phospho-L-serine <=> L-Cysteine. O-Phospho-L-serine + Hydrogen sulfide <=> L-Cysteine + Orthophosphate (R07274, EC 2.5.1.47). Catalysed by cysteine synthase: SARLGA251_04470.
- Thiamine <=> 5-(2-Hydroxyethyl)-4-methylthiazole + 4-Amino-5-hydroxymethyl-2-methylpyrimidine. Thiamine + H2O <=> 4-Amino-5-hydroxymethyl-2-methylpyrimidine + 5-(2-Hydroxyethyl)-4-methylthiazole + H+ (R02133, EC 3.5.99.2). Catalysed by thiaminase (transcriptional activator TenA): tenA (SARLGA251_18960).
- 4-Amino-5-aminomethyl-2-methylpyrimidine <=> 4-Amino-5-hydroxymethyl-2-methylpyrimidine. 4-Amino-5-aminomethyl-2-methylpyrimidine + H2O <=> 4-Amino-5-hydroxymethyl-2-methylpyrimidine + Ammonia (R09993, EC 3.5.99.2). Catalysed by thiaminase (transcriptional activator TenA): tenA.
- Thymine <=> Thymidine. Thymidine + Orthophosphate <=> Thymine + 2-Deoxy-D-ribose 1-phosphate (R01570, EC 2.4.2.2). Catalysed by pyrimidine-nucleoside phosphorylase: pyn.
- Thymidine <=> dTMP. ATP + Thymidine <=> ADP + dTMP (R01567, EC 2.7.1.21). Catalysed by thymidine kinase: SARLGA251_19200.
- 7,8-Diaminononanoate <=> 8-Amino-7-(carboxyamino)nonanoate. 7,8-Diaminononanoate + CO2 <=> 8-Amino-7-(carboxyamino)nonanoate (R12933, EC 6.3.3.3). Catalysed by dethiobiotin synthetase: SARLGA251_22090.
- 3-Hydroxypimeloyl-CoA <=> 3-Oxopimeloyl-CoA. 3-Hydroxypimeloyl-CoA + NAD+ <=> 3-Oxopimeloyl-CoA + NADH + H+ (R05305, EC 1.1.1.35). Catalysed by 3-hydroxyacyl-CoA dehydrogenase: fadB.
- 3-Oxopimeloyl-CoA <=> Glutaryl-CoA. 3-Oxopimeloyl-CoA + CoA <=> Glutaryl-CoA + Acetyl-CoA (R05586, EC 2.3.1.16). Catalysed by acetyl-CoA acyltransferase: fadA.
- Biotin <=> Biotinyl-5'-AMP. ATP + Biotin <=> Diphosphate + Biotinyl-5'-AMP (R01074, EC 6.3.4.15). Catalysed by BirA family transcriptional regulator, biotin operon repressor / biotin---[acetyl-CoA-carboxylase] ligase: birA (SARLGA251_13700).
- Biotinyl-5'-AMP <=> Holo-[carboxylase]. Biotinyl-5'-AMP + Apo-[carboxylase] <=> AMP + Holo-[carboxylase] (R05145, EC 6.3.4.15). Catalysed by BirA family transcriptional regulator, biotin operon repressor / biotin---[acetyl-CoA-carboxylase] ligase: birA.
- Urea <=> HCO3-. Urea + 2 H2O <=> HCO3- + 2 Ammonia (R13420, EC 3.5.1.5). Catalysed by urease subunit alpha: ureC (SARLGA251_20730); urease subunit beta: ureB (SARLGA251_20720); urease subunit gamma: ureA (SARLGA251_20710).
- Maltose <=> D-Glucose. Maltose + H2O <=> 2 D-Glucose (R00028, EC 3.2.1.20). Catalysed by alpha-glucosidase: malA.
- Tetrahydrobiopterin <=> 7,8-Dihydrobiopterin. Tetrahydrobiopterin + NADP+ <=> 7,8-Dihydrobiopterin + NADPH + H+ (R11765, EC 1.5.1.3). Catalysed by dihydrofolate reductase: dfrB.
- N-Acetylneuraminate <=> N-Acetyl-D-mannosamine. N-Acetylneuraminate <=> N-Acetyl-D-mannosamine + Pyruvate (R01811, EC 4.1.3.3). Catalysed by N-acetylneuraminate lyase: SARLGA251_02770.
- Reduced FMN <=> FMN. Reduced FMN + NADP+ <=> FMN + NADPH + H+ (R05706, EC 1.5.1.38). Catalysed by FMN reductase: SARLGA251_03000; FMN reductase (NADPH): SARLGA251_03430.
- L-Ribulose 5-phosphate <=> L-Ribulose. ATP + L-Ribulose <=> ADP + L-Ribulose 5-phosphate (R02439, EC 2.7.1.16). Catalysed by L-ribulokinase: SARLGA251_04880.
- Molybdoenzyme molybdenum cofactor <=> Guanylyl molybdenum cofactor. Molybdoenzyme molybdenum cofactor + GTP <=> Guanylyl molybdenum cofactor + Diphosphate (R11581, EC 2.7.7.77). Catalysed by molybdenum cofactor guanylyltransferase: mobA (SARLGA251_20530).
- 5-Oxoproline <=> L-Glutamate. ATP + 5-Oxoproline + 2 H2O <=> ADP + Orthophosphate + L-Glutamate (R00251, EC 3.5.2.9). Catalysed by 5-oxoprolinase (ATP-hydrolysing) subunit A: SARLGA251_15080.
- Propanoate <=> Propanoyl-CoA. ATP + Propanoate + CoA <=> AMP + Diphosphate + Propanoyl-CoA (R00925, EC 6.2.1.1). Catalysed by acetyl-CoA synthetase: acsA, SARLGA251_23810.
- Propanoate <=> Propanoyl-CoA. Acetyl-CoA + Propanoate <=> Acetate + Propanoyl-CoA (R00928, EC 2.8.3.1). Catalysed by propionate CoA-transferase: fadX.
